One subsystem of iUMNK88_1353 (pascalaldo/bigg_models_data), a genome-scale metabolic model of an organism or community that the file does not name: 25 reactions and 22 genes.
The model file names no subsystems; reactions are grouped by the subsystem or pathway that their identifiers have in BiGG, VMH, KEGG or MetaCyc, so a group may be only a fragment of its pathway.

1. phosphoribosylaminoimidazole carboxylase (mutase rxn), EC 5.4.99.18
   5-amino-1-(5-phospho-D-ribosyl)imidazole-4-carboxylate ⇌ 5-phosphoribosyl-5-carboxyaminoimidazole  (cytosol)
   Genes: UMNK88_573

2. aspartate carbamoyltransferase, EC 2.1.3.2
   L-Aspartate + Carbamoyl phosphate → N-Carbamoyl-L-aspartate + H+ + Phosphate  (cytosol)
   Genes: (UMNK88_5191 and UMNK88_5192) or UMNK88_5192

3. dihydroorotase, EC 3.5.2.3
   (S)-Dihydroorotate + H2O ⇌ N-Carbamoyl-L-aspartate + H+  (cytosol)
   Genes: UMNK88_1329

4. CTP synthase (glutamine), EC 6.3.4.2
   ATP + L-Glutamine + H2O + UTP → ADP + CTP + L-Glutamate + 2 H+ + Phosphate  (cytosol)
   Genes: UMNK88_3463

5. dihydoorotic acid dehydrogenase (quinone8)
   (S)-Dihydroorotate + Ubiquinone-8 → Orotate + Ubiquinol-8  (cytosol)
   Genes: UMNK88_1100

6. orotate phosphoribosyltransferase, EC 2.4.2.10
   Orotidine 5'-phosphate + Diphosphate ⇌ Orotate + 5-Phospho-alpha-D-ribose 1-diphosphate  (cytosol)
   Genes: UMNK88_4426

7. glutamine phosphoribosyldiphosphate amidotransferase, EC 2.4.2.14
   L-Glutamine + H2O + 5-Phospho-alpha-D-ribose 1-diphosphate → L-Glutamate + Diphosphate + 5-Phospho-beta-D-ribosylamine  (cytosol)
   Genes: UMNK88_2863

8. phosphoribosylglycinamide synthase, EC 6.3.4.13
   ATP + Glycine + 5-Phospho-beta-D-ribosylamine ⇌ ADP + N1-(5-Phospho-D-ribosyl)glycinamide + H+ + Phosphate  (cytosol)
   Genes: UMNK88_4846

9. phosphoribosylglycinamide formyltransferase, EC 2.1.2.2
   10-Formyltetrahydrofolate + N1-(5-Phospho-D-ribosyl)glycinamide ⇌ N2-Formyl-N1-(5-phospho-D-ribosyl)glycinamide + H+ + 5,6,7,8-Tetrahydrofolate  (cytosol)
   Genes: UMNK88_3097

10. phosphoribosylformylglycinamidine synthase, EC 6.3.5.3
   ATP + N2-Formyl-N1-(5-phospho-D-ribosyl)glycinamide + L-Glutamine + H2O → ADP + 2-(Formamido)-N1-(5-phospho-D-ribosyl)acetamidine + L-Glutamate + H+ + Phosphate  (cytosol)
   Genes: UMNK88_3210

11. phosphoribosylaminoimidazole synthase, EC 6.3.3.1
   ATP + 2-(Formamido)-N1-(5-phospho-D-ribosyl)acetamidine → ADP + 5-amino-1-(5-phospho-D-ribosyl)imidazole + 2 H+ + Phosphate  (cytosol)
   Genes: UMNK88_3096

12. phosphoribosylaminoimidazole carboxylase, EC 6.3.4.18
   5-amino-1-(5-phospho-D-ribosyl)imidazole + ATP + Bicarbonate → 5-phosphoribosyl-5-carboxyaminoimidazole + ADP + H+ + Phosphate  (cytosol)
   Genes: UMNK88_572

13. phosphoribosylaminoimidazolecarboxamide formyltransferase, EC 2.1.2.3
   10-Formyltetrahydrofolate + 5-Amino-1-(5-Phospho-D-ribosyl)imidazole-4-carboxamide ⇌ 5-Formamido-1-(5-phospho-D-ribosyl)imidazole-4-carboxamide + 5,6,7,8-Tetrahydrofolate  (cytosol)
   Genes: UMNK88_4848

14. IMP cyclohydrolase, EC 2.1.2.3, 3.5.4.10
   H2O + IMP ⇌ 5-Formamido-1-(5-phospho-D-ribosyl)imidazole-4-carboxamide  (cytosol)
   Genes: UMNK88_4848

15. GAR transformylase-T, EC 2.1.2, 2.1.2.-
   ATP + Formate + N1-(5-Phospho-D-ribosyl)glycinamide → ADP + N2-Formyl-N1-(5-phospho-D-ribosyl)glycinamide + H+ + Phosphate  (cytosol)
   Genes: UMNK88_2320

16. dihydroorotic acid (menaquinone-8)
   (S)-Dihydroorotate + Menaquinone 8 → Menaquinol 8 + Orotate  (cytosol)
   Genes: UMNK88_1100

17. orotidine-5'-phosphate decarboxylase, EC 4.1.1.23
   H+ + Orotidine 5'-phosphate → CO2 + UMP  (cytosol)
   Genes: UMNK88_1613

18. phosphoribosylaminoimidazolesuccinocarboxamide synthase, EC 6.3.2.6
   5-amino-1-(5-phospho-D-ribosyl)imidazole-4-carboxylate + L-Aspartate + ATP → (S)-2-[5-Amino-1-(5-phospho-D-ribosyl)imidazole-4-carboxamido]succinate + ADP + H+ + Phosphate  (cytosol)
   Genes: UMNK88_3071

19. adenylosuccinate lyase, EC 4.3.2.2
   (S)-2-[5-Amino-1-(5-phospho-D-ribosyl)imidazole-4-carboxamido]succinate ⇌ 5-Amino-1-(5-Phospho-D-ribosyl)imidazole-4-carboxamide + Fumarate  (cytosol)
   Genes: UMNK88_1462

20. adenylsuccinate lyase, EC 4.3.2.2
   N6-(1,2-Dicarboxyethyl)-AMP ⇌ AMP + Fumarate  (cytosol)
   Genes: UMNK88_1462

21. Fumarate dependent DHORD, EC 1.3.98.1
   (S)-Dihydroorotate + Fumarate → Orotate + Succinate  (cytosol)

22. adenylosuccinate synthase, EC 6.3.4.4
   L-Aspartate + GTP + IMP → N6-(1,2-Dicarboxyethyl)-AMP + GDP + 2 H+ + Phosphate  (cytosol)
   Genes: UMNK88_5116

23. GMP reductase, EC 1.7.1.7
   GMP + 2 H+ + NADPH → IMP + NADP+ + Ammonium  (cytosol)
   Genes: UMNK88_103

24. IMP dehydrogenase, EC 1.1.1.205
   H2O + IMP + NAD+ → H+ + NADH + Xanthosine 5'-phosphate  (cytosol)
   Genes: UMNK88_3157

25. GMP synthase, EC 6.3.5.2
   ATP + L-Glutamine + H2O + Xanthosine 5'-phosphate → AMP + L-Glutamate + GMP + 2 H+ + Diphosphate  (cytosol)
   Genes: UMNK88_3156

Genes: UMNK88_1462, UMNK88_5116, UMNK88_4848, UMNK88_572, UMNK88_573, UMNK88_5191, UMNK88_5192, UMNK88_3463, UMNK88_1100, UMNK88_1329, UMNK88_3097, UMNK88_2320, UMNK88_2863, UMNK88_103, UMNK88_3156, UMNK88_3157, UMNK88_1613, UMNK88_4426, UMNK88_4846, UMNK88_3096, UMNK88_3071, UMNK88_3210

Subsystem: Purine and Pyrimidine Biosynthesis